draft (petemeng/metagenomics-best-practices): Cofactor and Prosthetic Group Metabolism
Organism: an organism or community that the file does not name
8 reactions and 11 genes.
The model file names no subsystems; reactions are grouped by the subsystem or pathway that their identifiers have in BiGG, VMH, KEGG or MetaCyc, so a group may be only a fragment of its pathway.

- ATP + H+ + Lipoate => Lipoyl-AMP + Diphosphate in the cytosol. Lipoate-ATP adenylate transferase, encoded by SGB_021__k141_26572_12.
- Nicotinate D-ribonucleoside + Phosphate <=> Nicotinate + Alpha-D-Ribose 1-phosphate + H+ in the cytosol. Nucleotide phosphatase, no gene assigned.
- D-4'-Phosphopantothenate + CTP + L-Cysteine => N-((R)-4-Phosphopantothenoyl)-L-cysteine + CMP + Diphosphate + H+ in the cytosol. Phosphopantothenate-cysteine ligase, encoded by SGB_021__k141_26572_6.
- ATP + Pyridoxal => ADP + Pyridoxal 5'-phosphate + H+ in the cytosol. Pyridoxal kinase, no gene assigned.
- Hydrogen peroxide + Reduced thioredoxin => 2 H2O + Oxidized thioredoxin in the cytosol. Hydrogen peroxide reductase (thioredoxin) (EC 1.11.1.15, 1.11.1.16), encoded by SGB_021__k141_10957_2 or SGB_021__k141_16343_16 or SGB_021__k141_18055_3 or SGB_021__k141_2835_33 or SGB_021__k141_54383_12 or (SGB_021__k141_10957_2 and SGB_021__k141_16343_16) or (SGB_021__k141_10957_2 and SGB_021__k141_2835_33) or (SGB_021__k141_10957_2 and SGB_021__k141_29097_18) or (SGB_021__k141_10957_2 and SGB_021__k141_48107_1). MetaNetX MNXR104815.
- GcvH N6-(lipoyl)lysine + Glycine + H+ => CO2 + S-Aminomethyldihydrolipoylprotein (gcvH) in the cytosol. Glycine-cleavage complex, encoded by SGB_021__k141_41402_25.
- S-Aminomethyldihydrolipoylprotein (gcvH) + 5,6,7,8-Tetrahydrofolate => Dihydrolipolprotein (gcvH) + 5,10-Methylenetetrahydrofolate + Ammonium in the cytosol. Glycine cleavage complex, encoded by SGB_021__k141_39540_4.
- Dihydrolipolprotein (gcvH) + NAD+ <=> GcvH N6-(lipoyl)lysine + H+ + NADH in the cytosol. Glycine-cleavage complex, no gene assigned.